protein (wtscott31/megasphaera-mjr8396c-gem): stearate biosynthesis II (bacteria and plants)
Organism: Bifidobacterium adolescentis
65 reactions and 6 genes.

reaction | equation | compartment | EC | gene rule | PMID
rxn00873_c0: Butanoate:CoA ligase (AMP-forming) | ATP + CoA + Butyrate -> PPi + H+ + AMP + Butyryl-CoA | cytosol | 6.2.1.2, 6.2.1.3 | WP_003809451.1 or WP_033499457.1 or WP_038444429.1 or WP_038445168.1 | -
rxn00947_c0: Palmitate:CoA ligase (AMP-forming) | ATP + CoA + Palmitate -> PPi + H+ + AMP + Palmitoyl-CoA | cytosol | 6.2.1.2, 6.2.1.3 | WP_003809451.1 or WP_033499457.1 or WP_038444429.1 or WP_038445168.1 | -
rxn05247_c0: FACOAL140(ISO) | ATP + CoA + fa1 -> PPi + AMP + fa1coa | cytosol | 6.2.1.2, 6.2.1.3 | WP_003809451.1 or WP_033499457.1 or WP_038444429.1 or WP_038445168.1 | -
rxn05248_c0: FACOAL150(anteiso) | ATP + CoA + fa4 -> PPi + AMP + fa4coa | cytosol | 6.2.1.2, 6.2.1.3 | WP_003809451.1 or WP_033499457.1 or WP_038444429.1 or WP_038445168.1 | -
rxn05249_c0: FACOAL150(ISO) | ATP + CoA + fa3 -> PPi + AMP + fa3coa | cytosol | 6.2.1.2, 6.2.1.3 | WP_003809451.1 or WP_033499457.1 or WP_038444429.1 or WP_038445168.1 | -
rxn05250_c0: FACOAL160(ISO) | ATP + CoA + fa6 -> PPi + AMP + fa6coa | cytosol | 6.2.1.2, 6.2.1.3 | WP_003809451.1 or WP_033499457.1 or WP_038444429.1 or WP_038445168.1 | -
rxn05251_c0: FACOAL170(anteiso) | ATP + CoA + fa12 -> PPi + AMP + fa12coa | cytosol | 6.2.1.2, 6.2.1.3 | WP_003809451.1 or WP_033499457.1 or WP_038444429.1 or WP_038445168.1 | -
rxn05252_c0: FACOAL170(ISO) | ATP + CoA + fa11 -> PPi + AMP + fa11coa | cytosol | 6.2.1.2, 6.2.1.3 | WP_003809451.1 or WP_033499457.1 or WP_038444429.1 or WP_038445168.1 | -
rxn05322_c0: Butyryl-[acyl-carrier protein]:malonyl-CoA C-acyltransferase(decarboxylating, oxoacyl- and enoyl-reducing) | H+ + NADH + But-2-enoyl-[acyl-carrier protein] -> NAD + Butyryl-ACP | cytosol | 2.3.1.85, 2.3.1.86 | WP_003809451.1 or WP_033499457.1 or WP_038444020.1 or WP_038444429.1 or WP_038445168.1 | -
rxn05346_c0: butyryl-[acyl-carrier protein]:malonyl-[acyl-carrier-protein] C-acyltransferase (decarboxylating) | H+ + Butyryl-ACP + Malonyl-acyl-carrierprotein- -> CO2 + 3-Oxohexanoyl-[acp] + ACP | cytosol | 2.3.1.85, 2.3.1.86 | WP_003809451.1 or WP_033499457.1 or WP_038444429.1 or WP_038445168.1 | -
rxn05337_c0: (3R)-3-Hydroxyhexanoyl-[acyl-carrier-protein]:NADP+ oxidoreductase | NADP + D-3-Hydroxyhexanoyl-[acp] <-> H+ + NADPH + 3-Oxohexanoyl-[acp] | cytosol | 2.3.1.85, 2.3.1.86 | WP_003809451.1 or WP_033499457.1 or WP_038444020.1 or WP_038444429.1 or WP_038445168.1 | -
rxn05324_c0: Dodecanoyl-[acyl-carrier protein]:malonyl-CoA C-acyltransferase(decarboxylating, oxoacyl- and enoyl-reducing) | H+ + NADH + (2E)-Dodecenoyl-[acp] -> NAD + Dodecanoyl-ACP | cytosol | 2.3.1.85, 2.3.1.86 | WP_003809451.1 or WP_033499457.1 or WP_038444020.1 or WP_038444429.1 or WP_038445168.1 | -
rxn05345_c0: dodecanoyl-[acyl-carrier-protein]:malonyl-[acyl-carrier-protein] C-acyltransferase (decarboxylating) | H+ + Dodecanoyl-ACP + Malonyl-acyl-carrierprotein- -> CO2 + 3-oxotetradecanoyl-acp + ACP | cytosol | 2.3.1.85, 2.3.1.86 | WP_003809451.1 or WP_033499457.1 or WP_038444429.1 or WP_038445168.1 | -
rxn05342_c0: (3R)-3-Hydroxytetradecanoyl-[acyl-carrier-protein]:NADP+ oxidoreductase | NADP + HMA <-> H+ + NADPH + 3-oxotetradecanoyl-acp | cytosol | 2.3.1.85, 2.3.1.86 | WP_003809451.1 or WP_033499457.1 or WP_038444020.1 or WP_038444429.1 or WP_038445168.1 | -
rxn06556_c0: Dodecanoyl-[acyl-carrier-protein] hydrolase | H2O + Dodecanoyl-ACP -> H+ + ACP + ddca | cytosol | 3.1.2.21 | WP_038445502.1 | -
rxn09452_c0: acyl-coenzyme A ligase | ATP + CoA + ddca -> PPi + H+ + AMP + Lauroyl-CoA | cytosol | 6.2.1.2, 6.2.1.3 | WP_003809451.1 or WP_033499457.1 or WP_038444429.1 or WP_038445168.1 | -
rxn05330_c0: (3R)-3-Hydroxybutanoyl-[acyl-carrier-protein] hydro-lyase | D-3-Hydroxyhexanoyl-[acp] <-> H2O + (2E)-Hexenoyl-[acp] | cytosol | 2.3.1.85, 2.3.1.86 | WP_003809451.1 or WP_033499457.1 or WP_038444020.1 or WP_038444429.1 or WP_038445168.1 | -
rxn05326_c0: Hexanoyl-[acyl-carrier protein]:malonyl-CoA C-acyltransferase(decarboxylating, oxoacyl- and enoyl-reducing) | H+ + NADH + (2E)-Hexenoyl-[acp] -> NAD + Hexanoyl-ACP | cytosol | 2.3.1.85, 2.3.1.86 | WP_003809451.1 or WP_033499457.1 or WP_038444020.1 or WP_038444429.1 or WP_038445168.1 | -
rxn05350_c0: hexanoyl-[acyl-carrier protein]:malonyl-[acyl-carrier-protein] C-acyltransferase (decarboxylating) | H+ + Hexanoyl-ACP + Malonyl-acyl-carrierprotein- -> CO2 + 3-oxooctanoyl-acp + ACP | cytosol | 2.3.1.85, 2.3.1.86 | WP_003809451.1 or WP_033499457.1 or WP_038444429.1 or WP_038445168.1 | -
rxn05341_c0: (3R)-3-Hydroxyoctanoyl-[acyl-carrier-protein]:NADP+ oxidoreductase | NADP + (R)-3-Hydroxyoctanoyl-[acyl-carrier protein] <-> H+ + NADPH + 3-oxooctanoyl-acp | cytosol | 2.3.1.85, 2.3.1.86 | WP_003809451.1 or WP_033499457.1 or WP_038444020.1 or WP_038444429.1 or WP_038445168.1 | -
rxn05332_c0: (3R)-3-Hydroxypalmitoyl-[acyl-carrier-protein] hydro-lyase | R-3-hydroxypalmitoyl-acyl-carrierprotein- <-> H2O + (2E)-Hexadecenoyl-[acp] | cytosol | 2.3.1.85, 2.3.1.86 | WP_003809451.1 or WP_033499457.1 or WP_038444020.1 or WP_038444429.1 or WP_038445168.1 | -
rxn05328_c0: Hexadecanoyl-[acyl-carrier protein]:malonyl-CoA C-acyltransferase(decarboxylating, oxoacyl- and enoyl-reducing) | H+ + NADH + (2E)-Hexadecenoyl-[acp] -> NAD + hexadecanoyl-acp | cytosol | 2.3.1.85, 2.3.1.86 | WP_003809451.1 or WP_033499457.1 or WP_038444020.1 or WP_038444429.1 or WP_038445168.1 | -
rxn05334_c0: (3R)-3-Hydroxybutanoyl-[acyl-carrier-protein] hydro-lyase | (R)-3-Hydroxyoctanoyl-[acyl-carrier protein] -> H2O + (2E)-Octenoyl-[acp] | cytosol | 2.3.1.85, 2.3.1.86 | WP_003809451.1 or WP_033499457.1 or WP_038444020.1 or WP_038444429.1 or WP_038445168.1 | -
rxn05325_c0: Octanoyl-[acyl-carrier protein]:malonyl-CoA C-acyltransferase(decarboxylating, oxoacyl- and enoyl-reducing) | H+ + NADH + (2E)-Octenoyl-[acp] -> NAD + Octanoyl-ACP | cytosol | 2.3.1.85, 2.3.1.86 | WP_003809451.1 or WP_033499457.1 or WP_038444020.1 or WP_038444429.1 or WP_038445168.1 | -
rxn05343_c0: Octanoyl-[acyl-carrier protein]:malonyl-[acyl-carrier-protein] C-acyltransferase (decarboxylating) | H+ + Octanoyl-ACP + Malonyl-acyl-carrierprotein- -> CO2 + 3-oxodecanoyl-acp + ACP | cytosol | 2.3.1.85, 2.3.1.86 | WP_003809451.1 or WP_033499457.1 or WP_038444429.1 or WP_038445168.1 | -
rxn05338_c0: (3R)-3-Hydroxydecanoyl-[acyl-carrier-protein]:NADP+ oxidoreductase | H+ + NADPH + 3-oxodecanoyl-acp -> NADP + (R)-3-Hydroxydecanoyl-[acyl-carrier protein] | cytosol | 2.3.1.85, 2.3.1.86 | WP_003809451.1 or WP_033499457.1 or WP_038444020.1 or WP_038444429.1 or WP_038445168.1 | -
rxn05333_c0: (3R)-3-Hydroxybutanoyl-[acyl-carrier-protein] hydro-lyase | (R)-3-Hydroxydecanoyl-[acyl-carrier protein] <-> H2O + (2E)-Decenoyl-[acp] | cytosol | 2.3.1.85, 2.3.1.86 | WP_003809451.1 or WP_033499457.1 or WP_038444020.1 or WP_038444429.1 or WP_038445168.1 | -
rxn05327_c0: Decanoyl-[acyl-carrier protein]:malonyl-CoA C-acyltransferase(decarboxylating, oxoacyl- and enoyl-reducing) | H+ + NADH + (2E)-Decenoyl-[acp] -> NAD + Decanoyl-ACP | cytosol | 2.3.1.85, 2.3.1.86 | WP_003809451.1 or WP_033499457.1 or WP_038444020.1 or WP_038444429.1 or WP_038445168.1 | -
rxn05348_c0: Decanoyl-[acyl-carrier protein]:malonyl-[acyl-carrier-protein] C-acyltransferase (decarboxylating) | H+ + Decanoyl-ACP + Malonyl-acyl-carrierprotein- -> CO2 + 3-oxododecanoyl-acp + ACP | cytosol | 2.3.1.85, 2.3.1.86 | WP_003809451.1 or WP_033499457.1 or WP_038444429.1 or WP_038445168.1 | -
rxn05340_c0: (3R)-3-Hydroxydodecanoyl-[acyl-carrier-protein]:NADP+ oxidoreductase | NADP + D-3-Hydroxydodecanoyl-[acp] <-> H+ + NADPH + 3-oxododecanoyl-acp | cytosol | 2.3.1.85, 2.3.1.86 | WP_003809451.1 or WP_033499457.1 or WP_038444020.1 or WP_038444429.1 or WP_038445168.1 | -
rxn08433_c0: fatty-acyl-ACP hydrolase | H2O + Decanoyl-ACP -> H+ + ACP + Decanoate | cytosol | 3.1.2.14 | - | -
rxn09453_c0: fatty-acid--CoA ligase (decanoate), peroxisomal | ATP + CoA + Decanoate -> PPi + H+ + AMP + Decanoyl-CoA | cytosol | 6.2.1.2, 6.2.1.3 | WP_003809451.1 or WP_033499457.1 or WP_038444429.1 or WP_038445168.1 | -
rxn08438_c0: fatty-acyl-ACP hydrolase | H2O + Octanoyl-ACP -> H+ + ACP + octanoate | cytosol | 3.1.2.14 | - | -
rxn09444_c0: octanoyl-CoA ligase | ATP + CoA + octanoate -> PPi + H+ + AMP + Octanoyl-CoA | cytosol | 6.2.1.2, 6.2.1.3 | WP_003809451.1 or WP_033499457.1 or WP_038444429.1 or WP_038445168.1 | -
rxn05335_c0: (3R)-3-Hydroxypalmitoyl-[acyl-carrier-protein] hydro-lyase | HMA <-> H2O + (2E)-Tetradecenoyl-[acp] | cytosol | 2.3.1.85, 2.3.1.86 | WP_003809451.1 or WP_033499457.1 or WP_038444020.1 or WP_038444429.1 or WP_038445168.1 | -
rxn05323_c0: Tetradecanoyl-[acyl-carrier protein]:malonyl-CoA C-acyltransferase(decarboxylating, oxoacyl- and enoyl-reducing) | H+ + NADH + (2E)-Tetradecenoyl-[acp] -> NAD + Myristoyl-ACP | cytosol | 2.3.1.85, 2.3.1.86 | WP_003809451.1 or WP_033499457.1 or WP_038444020.1 or WP_038444429.1 or WP_038445168.1 | -
rxn05344_c0: Tetradecanoyl-[acyl-carrier protein]:malonyl-[acyl-carrier-protein] C-acyltransferase (decarboxylating) | H+ + Myristoyl-ACP + Malonyl-acyl-carrierprotein- -> CO2 + 3-oxohexadecanoyl-acp + ACP | cytosol | 2.3.1.85, 2.3.1.86 | WP_003809451.1 or WP_033499457.1 or WP_038444429.1 or WP_038445168.1 | -
rxn05336_c0: (3R)-3-Hydroxypalmitoyl-[acyl-carrier-protein]:NADP+ oxidoreductase | NADP + R-3-hydroxypalmitoyl-acyl-carrierprotein- <-> H+ + NADPH + 3-oxohexadecanoyl-acp | cytosol | 2.3.1.85, 2.3.1.86 | WP_003809451.1 or WP_033499457.1 or WP_038444020.1 or WP_038444429.1 or WP_038445168.1 | -
rxn08434_c0: fatty-acyl-ACP hydrolase | H2O + Myristoyl-ACP -> H+ + ACP + Myristic acid | cytosol | 3.1.2.14 | - | -
rxn05736_c0: acyl-coenzyme A ligase | ATP + CoA + Myristic acid -> PPi + H+ + AMP + Myristoyl-CoA | cytosol | 6.2.1.2, 6.2.1.3 | WP_003809451.1 or WP_033499457.1 or WP_038444429.1 or WP_038445168.1 | -
rxn05339_c0: (3R)-3-Hydroxybutanoyl-[acyl-carrier protein]:NADP+ oxidoreductase | NADP + (R)-3-Hydroxybutanoyl-[acyl-carrier protein] <-> H+ + NADPH + Acetoacetyl-ACP | cytosol | 2.3.1.85, 2.3.1.86 | WP_003809451.1 or WP_033499457.1 or WP_038444020.1 or WP_038444429.1 or WP_038445168.1 | -
rxn05347_c0: Acyl-[acyl-carrier-protein]:malonyl-[acyl-carrier-protein] C-acyltransferase (decarboxylating) | H+ + Malonyl-acyl-carrierprotein- + Acetyl-ACP -> CO2 + Acetoacetyl-ACP + ACP | cytosol | 2.3.1.85, 2.3.1.86 | WP_003809451.1 or WP_033499457.1 or WP_038444429.1 or WP_038445168.1 | -
rxn08448_c0: fatty-acid-CoA ligase (decanoate transport via vectoral Co-A coupling) | ATP [cytosol] + CoA [cytosol] + H+ [extracellular space] + Decanoate [extracellular space] -> PPi [cytosol] + 2 H+ [cytosol] + AMP [cytosol] + Decanoyl-CoA [cytosol] | several | 6.2.1.2, 6.2.1.3 | WP_003809451.1 or WP_033499457.1 or WP_038444429.1 or WP_038445168.1 | -
rxn08449_c0: fatty-acid-CoA ligase (dodecanoate transport via vectoral Co-A coupling) | ATP [cytosol] + CoA [cytosol] + H+ [extracellular space] + ddca [extracellular space] -> PPi [cytosol] + 2 H+ [cytosol] + AMP [cytosol] + Lauroyl-CoA [cytosol] | several | 6.2.1.2, 6.2.1.3 | WP_003809451.1 or WP_033499457.1 or WP_038444429.1 or WP_038445168.1 | -
rxn08450_c0: fatty-acid-CoA ligase (tetradecanoate transport via vectoral Co-A coupling) | ATP [cytosol] + CoA [cytosol] + H+ [extracellular space] + Myristic acid [extracellular space] -> PPi [cytosol] + 2 H+ [cytosol] + AMP [cytosol] + Myristoyl-CoA [cytosol] | several | 6.2.1.2, 6.2.1.3 | WP_003809451.1 or WP_033499457.1 or WP_038444429.1 or WP_038445168.1 | -
rxn08451_c0: fatty-acid-CoA ligase (tetradecenoate transport via vectoral Co-A coupling) | ATP [cytosol] + CoA [cytosol] + H+ [extracellular space] + tetradecenoate [extracellular space] -> PPi [cytosol] + H+ [cytosol] + AMP [cytosol] + Tetradecenoyl-CoA [cytosol] | several | 6.2.1.2, 6.2.1.3 | WP_003809451.1 or WP_033499457.1 or WP_038444429.1 or WP_038445168.1 | -
rxn08452_c0: fatty-acid-CoA ligase (hexadecanoate transport via vectoral Co-A coupling) | ATP [cytosol] + CoA [cytosol] + H+ [extracellular space] + Palmitate [extracellular space] -> PPi [cytosol] + 2 H+ [cytosol] + AMP [cytosol] + Palmitoyl-CoA [cytosol] | several | 6.2.1.2, 6.2.1.3 | WP_003809451.1 or WP_033499457.1 or WP_038444429.1 or WP_038445168.1 | -
rxn08453_c0: fatty-acid-CoA ligase (hexadecenoate transport via vectoral Co-A coupling) | ATP [cytosol] + CoA [cytosol] + H+ [extracellular space] + hexadecenoate [extracellular space] -> PPi [cytosol] + H+ [cytosol] + AMP [cytosol] + Hexadecenoyl-CoA [cytosol] | several | 6.2.1.2, 6.2.1.3 | WP_003809451.1 or WP_033499457.1 or WP_038444429.1 or WP_038445168.1 | -
rxn08454_c0: fatty-acid-CoA ligase (octadecanoate transport via vectoral Co-A coupling) | ATP [cytosol] + CoA [cytosol] + H+ [extracellular space] + ocdca [extracellular space] -> PPi [cytosol] + 2 H+ [cytosol] + AMP [cytosol] + strcoa [cytosol] | several | 6.2.1.2, 6.2.1.3 | WP_003809451.1 or WP_033499457.1 or WP_038444429.1 or WP_038445168.1 | -
rxn08455_c0: fatty-acid-CoA ligase (octadecenoate transport via vectoral Co-A coupling) | ATP [cytosol] + CoA [cytosol] + H+ [extracellular space] + octadecenoate [extracellular space] -> PPi [cytosol] + H+ [cytosol] + AMP [cytosol] + Octadecenoyl-CoA [cytosol] | several | 6.2.1.2, 6.2.1.3 | WP_003809451.1 or WP_033499457.1 or WP_038444429.1 or WP_038445168.1 | -
rxn08456_c0: fatty-acid-CoA ligase (hexanoate transport via vectoral Co-A coupling) | ATP [cytosol] + CoA [cytosol] + H+ [extracellular space] + Hexanoate [extracellular space] -> PPi [cytosol] + 2 H+ [cytosol] + AMP [cytosol] + Hexanoyl-CoA [cytosol] | several | 6.2.1.2, 6.2.1.3 | WP_003809451.1 or WP_033499457.1 or WP_038444429.1 or WP_038445168.1 | -
rxn08457_c0: fatty-acid-CoA ligase (octanoate transport via vectoral Co-A coupling) | ATP [cytosol] + CoA [cytosol] + H+ [extracellular space] + octanoate [extracellular space] -> PPi [cytosol] + 2 H+ [cytosol] + AMP [cytosol] + Octanoyl-CoA [cytosol] | several | 6.2.1.2, 6.2.1.3 | WP_003809451.1 or WP_033499457.1 or WP_038444429.1 or WP_038445168.1 | -
rxn09447_c0: fatty-acid--CoA ligase (octadecynoate) | ATP + CoA + octadecynoate -> PPi + AMP + Octadecynoyl-CoA | cytosol | 6.2.1.2, 6.2.1.3 | WP_003809451.1 or WP_033499457.1 or WP_038444429.1 or WP_038445168.1 | -
rxn09456_c0: fatty-acyl-ACP hydrolase | H2O + Octadecanoyl-ACP -> H+ + ACP + ocdca | cytosol | 3.1.2.14 | - | -
rxn09449_c0: acyl-coenzyme A ligase | ATP + CoA + ocdca -> PPi + H+ + AMP + strcoa | cytosol | 6.2.1.2, 6.2.1.3 | WP_003809451.1 or WP_033499457.1 or WP_038444429.1 or WP_038445168.1 | -
rxn10019_c0: fatty-acid--CoA ligase (Iso-C16:1) | ATP + CoA + Fatty acid (Iso-C16:1) <-> PPi + H+ + AMP + Iso-C16:1 CoA | cytosol | 6.2.1.2, 6.2.1.3 | WP_003809451.1 or WP_033499457.1 or WP_038444429.1 or WP_038445168.1 | -
rxn10020_c0: fatty-acid--CoA ligase (anteiso-C17:1) | ATP + CoA + Fatty acid (Anteiso-C17:1) <-> PPi + H+ + AMP + Anteiso-C17:1 CoA | cytosol | 6.2.1.2, 6.2.1.3 | WP_003809451.1 or WP_033499457.1 or WP_038444429.1 or WP_038445168.1 | -
rxn10021_c0: fatty-acid--CoA ligase (Iso-C17:1) | ATP + CoA + Fatty acid (Iso-C17:1) <-> PPi + H+ + AMP + Iso-C17:1 CoA | cytosol | 6.2.1.2, 6.2.1.3 | WP_003809451.1 or WP_033499457.1 or WP_038444429.1 or WP_038445168.1 | -
rxn10404_c0: fatty-acid--CoA ligase (Iso-C14:0) | ATP + CoA + fa1 -> PPi + AMP + Iso-C14:0 CoA | cytosol | 6.2.1.2, 6.2.1.3 | WP_003809451.1 or WP_033499457.1 or WP_038444429.1 or WP_038445168.1 | -
rxn10405_c0: fatty-acid--CoA ligase (anteiso-C15:0) | ATP + CoA + fa4 -> PPi + AMP + Anteiso-C15:0 CoA | cytosol | 6.2.1.2, 6.2.1.3 | WP_003809451.1 or WP_033499457.1 or WP_038444429.1 or WP_038445168.1 | -
rxn10406_c0: fatty-acid--CoA ligase (Iso-C15:0) | ATP + CoA + fa3 -> PPi + AMP + Iso-C15:0 CoA | cytosol | 6.2.1.2, 6.2.1.3 | WP_003809451.1 or WP_033499457.1 or WP_038444429.1 or WP_038445168.1 | -
rxn10407_c0: fatty-acid--CoA ligase (Iso-C16:0) | ATP + CoA + fa6 -> PPi + AMP + Iso-C16:0 CoA | cytosol | 6.2.1.2, 6.2.1.3 | WP_003809451.1 or WP_033499457.1 or WP_038444429.1 or WP_038445168.1 | -
rxn10409_c0: fatty-acid--CoA ligase (Iso-C17:0) | ATP + CoA + fa11 -> PPi + AMP + Iso-C17:0 CoA | cytosol | 6.2.1.2, 6.2.1.3 | WP_003809451.1 or WP_033499457.1 or WP_038444429.1 or WP_038445168.1 | -
rxn12282_c0: acyl coa transferase (c18:1(c9)) | ATP + CoA + Oleate -> PPi + H+ + AMP + cis-octadec-9-enoyl-coa | cytosol | 6.2.1.2, 6.2.1.3 | WP_003809451.1 or WP_033499457.1 or WP_038444429.1 or WP_038445168.1 | -
rxn34724_c0: RXN-9548 | H2O + Stearoyl-[acyl-carrier protein] -> H+ + ACP + ocdca | cytosol | 3.1.2.14 | - | -